One subsystem of Model Exported from COBRA Toolbox (emilpaulitz/PCM), a genome-scale metabolic model of Arabidopsis thaliana: 7 reactions and 52 genes.

reaction | equation | compartment | EC | gene rule | PMID
superoxide:superoxide oxidoreductase | 2 H+, proton + 2 Superoxide <=> O2, oxygen + Hydrogen peroxide | chloroplast | 1.15.1.1 | LOC104420993 or LOC104424303 or LOC104454016 or lcl_NC_052613.1_prot_XP_039163174.1_4642 | -
Mehler reaction, oxygen reduction from PSI | O2, oxygen + Reduced ferredoxin => Oxidized ferredoxin + Superoxide | chloroplast | 1.97.1.12 | (psaB_GeneID:9829649_photosystem_I_P700_apoprotein_A2 and psaA_GeneID:9829650_photosystem_I_P700_apoprotein_A1 and psaI_GeneID:9829666_photosystem_I_subunit_VIII and psaJ_GeneID:9829678_photosystem_I_subunit_IX and psaC_GeneID:9829719_photosystem_I_subunit_VII and PSAD-2 [At1g03130] and PSAO [At1g08380] and lcl_NC_052615.1_prot_XP_010052001.1_274 and PSAF [At1g31330] and lcl_NC_052617.1_prot_XP_010062488.2_3214 and PSAG [At1g55670] and PSAE-2 [At2g20260] and PSI-P [At2g46820] and lcl_NC_052622.1_prot_XP_010037093.2_3386 and PSAN [At5g64040]) or (psaB_GeneID:9829649_photosystem_I_P700_apoprotein_A2 and psaA_GeneID:9829650_photosystem_I_P700_apoprotein_A1 and psaI_GeneID:9829666_photosystem_I_subunit_VIII and psaJ_GeneID:9829678_photosystem_I_subunit_IX and psaC_GeneID:9829719_photosystem_I_subunit_VII and PSAD-2 [At1g03130] and PSAO [At1g08380] and lcl_NC_052615.1_prot_XP_010052001.1_274 and PSAF [At1g31330] and PSAG [At1g55670] and PSAE-2 [At2g20260] and PSI-P [At2g46820] and lcl_NC_052617.1_prot_XP_010062488.2_3214 and lcl_NC_052622.1_prot_XP_010037093.2_3386 and PSAN [At5g64040]) or (psaB_GeneID:9829649_photosystem_I_P700_apoprotein_A2 and psaA_GeneID:9829650_photosystem_I_P700_apoprotein_A1 and psaI_GeneID:9829666_photosystem_I_subunit_VIII and psaJ_GeneID:9829678_photosystem_I_subunit_IX and psaC_GeneID:9829719_photosystem_I_subunit_VII and PSAD-2 [At1g03130] and PSAO [At1g08380] and lcl_NC_052615.1_prot_XP_010052001.1_274 and PSAF [At1g31330] and lcl_NC_052617.1_prot_XP_010062488.2_3214 and PSAG [At1g55670] and PSI-P [At2g46820] and lcl_NC_052622.1_prot_XP_010037093.2_3386 and PSAE-1 [At4g28750] and PSAN [At5g64040]) or (psaB_GeneID:9829649_photosystem_I_P700_apoprotein_A2 and psaA_GeneID:9829650_photosystem_I_P700_apoprotein_A1 and psaI_GeneID:9829666_photosystem_I_subunit_VIII and psaJ_GeneID:9829678_photosystem_I_subunit_IX and psaC_GeneID:9829719_photosystem_I_subunit_VII and PSAO [At1g08380] and lcl_NC_052615.1_prot_XP_010052001.1_274 and PSAF [At1g31330] and lcl_NC_052617.1_prot_XP_010062488.2_3214 and PSAG [At1g55670] and PSAE-2 [At2g20260] and PSI-P [At2g46820] and lcl_NC_052613.1_prot_XP_010035248.2_1319 and lcl_NC_052622.1_prot_XP_010037093.2_3386 and PSAN [At5g64040]) or (psaB_GeneID:9829649_photosystem_I_P700_apoprotein_A2 and psaA_GeneID:9829650_photosystem_I_P700_apoprotein_A1 and psaI_GeneID:9829666_photosystem_I_subunit_VIII and psaJ_GeneID:9829678_photosystem_I_subunit_IX and psaC_GeneID:9829719_photosystem_I_subunit_VII and PSAD-2 [At1g03130] and PSAO [At1g08380] and lcl_NC_052615.1_prot_XP_010052001.1_274 and PSAF [At1g31330] and PSAG [At1g55670] and PSI-P [At2g46820] and lcl_NC_052617.1_prot_XP_010062488.2_3214 and lcl_NC_052622.1_prot_XP_010037093.2_3386 and PSAE-1 [At4g28750] and PSAN [At5g64040]) or (psaB_GeneID:9829649_photosystem_I_P700_apoprotein_A2 and psaA_GeneID:9829650_photosystem_I_P700_apoprotein_A1 and psaI_GeneID:9829666_photosystem_I_subunit_VIII and psaJ_GeneID:9829678_photosystem_I_subunit_IX and psaC_GeneID:9829719_photosystem_I_subunit_VII and PSAO [At1g08380] and lcl_NC_052615.1_prot_XP_010052001.1_274 and PSAF [At1g31330] and PSAG [At1g55670] and PSAE-2 [At2g20260] and PSI-P [At2g46820] and lcl_NC_052617.1_prot_XP_010062488.2_3214 and lcl_NC_052613.1_prot_XP_010035248.2_1319 and lcl_NC_052622.1_prot_XP_010037093.2_3386 and PSAN [At5g64040]) or (psaB_GeneID:9829649_photosystem_I_P700_apoprotein_A2 and psaA_GeneID:9829650_photosystem_I_P700_apoprotein_A1 and psaI_GeneID:9829666_photosystem_I_subunit_VIII and psaJ_GeneID:9829678_photosystem_I_subunit_IX and psaC_GeneID:9829719_photosystem_I_subunit_VII and PSAO [At1g08380] and lcl_NC_052615.1_prot_XP_010052001.1_274 and PSAF [At1g31330] and lcl_NC_052617.1_prot_XP_010062488.2_3214 and PSAG [At1g55670] and PSI-P [At2g46820] and lcl_NC_052613.1_prot_XP_010035248.2_1319 and lcl_NC_052622.1_prot_XP_010037093.2_3386 and PSAE-1 [At4g28750] and PSAN [At5g64040]) or (psaB_GeneID:9829649_photosystem_I_P700_apoprotein_A2 and psaA_GeneID:9829650_photosystem_I_P700_apoprotein_A1 and psaI_GeneID:9829666_photosystem_I_subunit_VIII and psaJ_GeneID:9829678_photosystem_I_subunit_IX and psaC_GeneID:9829719_photosystem_I_subunit_VII and PSAO [At1g08380] and lcl_NC_052615.1_prot_XP_010052001.1_274 and PSAF [At1g31330] and PSAG [At1g55670] and PSI-P [At2g46820] and lcl_NC_052617.1_prot_XP_010062488.2_3214 and lcl_NC_052613.1_prot_XP_010035248.2_1319 and lcl_NC_052622.1_prot_XP_010037093.2_3386 and PSAE-1 [At4g28750] and PSAN [At5g64040]) | -
photosystem I | Oxidized ferredoxin + Photon + Reduced plastocyanin => Reduced ferredoxin + Oxidized plastocyanin | chloroplast | 1.97.1.12 | (psaB_GeneID:9829649_photosystem_I_P700_apoprotein_A2 and psaA_GeneID:9829650_photosystem_I_P700_apoprotein_A1 and psaI_GeneID:9829666_photosystem_I_subunit_VIII and psaJ_GeneID:9829678_photosystem_I_subunit_IX and psaC_GeneID:9829719_photosystem_I_subunit_VII and PSAD-2 [At1g03130] and PSAO [At1g08380] and lcl_NC_052615.1_prot_XP_010052001.1_274 and PSAF [At1g31330] and lcl_NC_052617.1_prot_XP_010062488.2_3214 and PSAG [At1g55670] and PSAE-2 [At2g20260] and PSI-P [At2g46820] and lcl_NC_052622.1_prot_XP_010037093.2_3386 and PSAN [At5g64040]) or (psaB_GeneID:9829649_photosystem_I_P700_apoprotein_A2 and psaA_GeneID:9829650_photosystem_I_P700_apoprotein_A1 and psaI_GeneID:9829666_photosystem_I_subunit_VIII and psaJ_GeneID:9829678_photosystem_I_subunit_IX and psaC_GeneID:9829719_photosystem_I_subunit_VII and PSAD-2 [At1g03130] and PSAO [At1g08380] and lcl_NC_052615.1_prot_XP_010052001.1_274 and PSAF [At1g31330] and PSAG [At1g55670] and PSAE-2 [At2g20260] and PSI-P [At2g46820] and lcl_NC_052617.1_prot_XP_010062488.2_3214 and lcl_NC_052622.1_prot_XP_010037093.2_3386 and PSAN [At5g64040]) or (psaB_GeneID:9829649_photosystem_I_P700_apoprotein_A2 and psaA_GeneID:9829650_photosystem_I_P700_apoprotein_A1 and psaI_GeneID:9829666_photosystem_I_subunit_VIII and psaJ_GeneID:9829678_photosystem_I_subunit_IX and psaC_GeneID:9829719_photosystem_I_subunit_VII and PSAD-2 [At1g03130] and PSAO [At1g08380] and lcl_NC_052615.1_prot_XP_010052001.1_274 and PSAF [At1g31330] and lcl_NC_052617.1_prot_XP_010062488.2_3214 and PSAG [At1g55670] and PSI-P [At2g46820] and lcl_NC_052622.1_prot_XP_010037093.2_3386 and PSAE-1 [At4g28750] and PSAN [At5g64040]) or (psaB_GeneID:9829649_photosystem_I_P700_apoprotein_A2 and psaA_GeneID:9829650_photosystem_I_P700_apoprotein_A1 and psaI_GeneID:9829666_photosystem_I_subunit_VIII and psaJ_GeneID:9829678_photosystem_I_subunit_IX and psaC_GeneID:9829719_photosystem_I_subunit_VII and PSAO [At1g08380] and lcl_NC_052615.1_prot_XP_010052001.1_274 and PSAF [At1g31330] and lcl_NC_052617.1_prot_XP_010062488.2_3214 and PSAG [At1g55670] and PSAE-2 [At2g20260] and PSI-P [At2g46820] and lcl_NC_052613.1_prot_XP_010035248.2_1319 and lcl_NC_052622.1_prot_XP_010037093.2_3386 and PSAN [At5g64040]) or (psaB_GeneID:9829649_photosystem_I_P700_apoprotein_A2 and psaA_GeneID:9829650_photosystem_I_P700_apoprotein_A1 and psaI_GeneID:9829666_photosystem_I_subunit_VIII and psaJ_GeneID:9829678_photosystem_I_subunit_IX and psaC_GeneID:9829719_photosystem_I_subunit_VII and PSAD-2 [At1g03130] and PSAO [At1g08380] and lcl_NC_052615.1_prot_XP_010052001.1_274 and PSAF [At1g31330] and PSAG [At1g55670] and PSI-P [At2g46820] and lcl_NC_052617.1_prot_XP_010062488.2_3214 and lcl_NC_052622.1_prot_XP_010037093.2_3386 and PSAE-1 [At4g28750] and PSAN [At5g64040]) or (psaB_GeneID:9829649_photosystem_I_P700_apoprotein_A2 and psaA_GeneID:9829650_photosystem_I_P700_apoprotein_A1 and psaI_GeneID:9829666_photosystem_I_subunit_VIII and psaJ_GeneID:9829678_photosystem_I_subunit_IX and psaC_GeneID:9829719_photosystem_I_subunit_VII and PSAO [At1g08380] and lcl_NC_052615.1_prot_XP_010052001.1_274 and PSAF [At1g31330] and PSAG [At1g55670] and PSAE-2 [At2g20260] and PSI-P [At2g46820] and lcl_NC_052617.1_prot_XP_010062488.2_3214 and lcl_NC_052613.1_prot_XP_010035248.2_1319 and lcl_NC_052622.1_prot_XP_010037093.2_3386 and PSAN [At5g64040]) or (psaB_GeneID:9829649_photosystem_I_P700_apoprotein_A2 and psaA_GeneID:9829650_photosystem_I_P700_apoprotein_A1 and psaI_GeneID:9829666_photosystem_I_subunit_VIII and psaJ_GeneID:9829678_photosystem_I_subunit_IX and psaC_GeneID:9829719_photosystem_I_subunit_VII and PSAO [At1g08380] and lcl_NC_052615.1_prot_XP_010052001.1_274 and PSAF [At1g31330] and lcl_NC_052617.1_prot_XP_010062488.2_3214 and PSAG [At1g55670] and PSI-P [At2g46820] and lcl_NC_052613.1_prot_XP_010035248.2_1319 and lcl_NC_052622.1_prot_XP_010037093.2_3386 and PSAE-1 [At4g28750] and PSAN [At5g64040]) or (psaB_GeneID:9829649_photosystem_I_P700_apoprotein_A2 and psaA_GeneID:9829650_photosystem_I_P700_apoprotein_A1 and psaI_GeneID:9829666_photosystem_I_subunit_VIII and psaJ_GeneID:9829678_photosystem_I_subunit_IX and psaC_GeneID:9829719_photosystem_I_subunit_VII and PSAO [At1g08380] and lcl_NC_052615.1_prot_XP_010052001.1_274 and PSAF [At1g31330] and PSAG [At1g55670] and PSI-P [At2g46820] and lcl_NC_052617.1_prot_XP_010062488.2_3214 and lcl_NC_052613.1_prot_XP_010035248.2_1319 and lcl_NC_052622.1_prot_XP_010037093.2_3386 and PSAE-1 [At4g28750] and PSAN [At5g64040]) | -
L-ascorbate:hydrogen-peroxide oxidoreductase | Hydrogen peroxide + Ascorbate => 2 H2O, water + Dehydroascorbate | chloroplast | 1.11.1.11 | LOC104450927 or lcl_NC_052618.1_prot_XP_010063947.2_3412 or lcl_NC_052618.1_prot_XP_010063948.2_3413 | -
photosystem II | 2 H2O, water [chloroplast] + 4 H+, proton [chloroplast] + 4 Photon [chloroplast] + 2 Plastoquinone-9 [chloroplast] => O2, oxygen [chloroplast] + 2 Plastoquinol-9 [chloroplast] + 4 H+, proton [thylakoidLumen] | several | 1.10.3.9 | ((lcl_NC_052612.1_prot_XP_039167747.1_1748 or psbA_GeneID:9829619_photosystem_II_protein_D1) and psbK_GeneID:9829623_photosystem_II_protein_K and psbI_GeneID:9829624_photosystem_II_protein_I and psbM_GeneID:9829637_photosystem_II_protein_M and psbD_GeneID:9829642_photosystem_II_protein_D2 and psbC_GeneID:9829643_photosystem_II_CP43_chlorophyll_apoprotein and psbZ_GeneID:9829645_PsbZ and psbJ_GeneID:9829670_photosystem_II_protein_J and psbL [AtCg00560] and psbF_GeneID:9829672_photosystem_II_cytochrome_b559_beta_subunit and psbE_GeneID:9829673_photosystem_II_cytochrome_b559_alpha_subunit and (lcl_NC_052613.1_prot_XP_039160824.1_2288 or lcl_NC_052616.1_prot_XP_039170091.1_3475 or psbB_GeneID:9829684_photosystem_II_CP47_chlorophyll_apoprotein) and psbT_GeneID:9829685_photosystem_II_protein_T and psbN_GeneID:9829686_photosystem_II_protein_N and psbH_GeneID:9829687_photosystem_II_phosphoprotein and PSBP-1 [At1g06680] and NPQ4 [At1g44575] and PSBY [At1g67740] and PSBR [At1g79040] and PSBX [At2g06520] and PSBW [At2g30570] and PSBTN [At3g21055] and lcl_NC_052620.1_prot_XP_010028333.1_1190 and PSBQ-2 [At4g05180]) or ((lcl_NC_052612.1_prot_XP_039167747.1_1748 or psbA_GeneID:9829619_photosystem_II_protein_D1) and psbK_GeneID:9829623_photosystem_II_protein_K and psbI_GeneID:9829624_photosystem_II_protein_I and psbM_GeneID:9829637_photosystem_II_protein_M and psbD_GeneID:9829642_photosystem_II_protein_D2 and psbC_GeneID:9829643_photosystem_II_CP43_chlorophyll_apoprotein and psbZ_GeneID:9829645_PsbZ and psbJ_GeneID:9829670_photosystem_II_protein_J and psbL [AtCg00560] and psbF_GeneID:9829672_photosystem_II_cytochrome_b559_beta_subunit and psbE_GeneID:9829673_photosystem_II_cytochrome_b559_alpha_subunit and (lcl_NC_052613.1_prot_XP_039160824.1_2288 or lcl_NC_052616.1_prot_XP_039170091.1_3475 or psbB_GeneID:9829684_photosystem_II_CP47_chlorophyll_apoprotein) and psbT_GeneID:9829685_photosystem_II_protein_T and psbN_GeneID:9829686_photosystem_II_protein_N and psbH_GeneID:9829687_photosystem_II_phosphoprotein and PSBP-1 [At1g06680] and NPQ4 [At1g44575] and PSBY [At1g67740] and PSBR [At1g79040] and PSBX [At2g06520] and PSBW [At2g30570] and PSBTN [At3g21055] and lcl_NC_052620.1_prot_XP_010028333.1_1190 and PSBQA [At4g21280]) or ((lcl_NC_052612.1_prot_XP_039167747.1_1748 or psbA_GeneID:9829619_photosystem_II_protein_D1) and psbK_GeneID:9829623_photosystem_II_protein_K and psbI_GeneID:9829624_photosystem_II_protein_I and psbM_GeneID:9829637_photosystem_II_protein_M and psbD_GeneID:9829642_photosystem_II_protein_D2 and psbC_GeneID:9829643_photosystem_II_CP43_chlorophyll_apoprotein and psbZ_GeneID:9829645_PsbZ and psbJ_GeneID:9829670_photosystem_II_protein_J and psbL [AtCg00560] and psbF_GeneID:9829672_photosystem_II_cytochrome_b559_beta_subunit and psbE_GeneID:9829673_photosystem_II_cytochrome_b559_alpha_subunit and (lcl_NC_052613.1_prot_XP_039160824.1_2288 or lcl_NC_052616.1_prot_XP_039170091.1_3475 or psbB_GeneID:9829684_photosystem_II_CP47_chlorophyll_apoprotein) and psbT_GeneID:9829685_photosystem_II_protein_T and psbN_GeneID:9829686_photosystem_II_protein_N and psbH_GeneID:9829687_photosystem_II_phosphoprotein and PSBP-1 [At1g06680] and NPQ4 [At1g44575] and PSBY [At1g67740] and PSBR [At1g79040] and PSBX [At2g06520] and PSBW [At2g30570] and PSBTN [At3g21055] and PSBQ-2 [At4g05180] and lcl_NC_052620.1_prot_XP_010028333.1_1190) or ((lcl_NC_052612.1_prot_XP_039167747.1_1748 or psbA_GeneID:9829619_photosystem_II_protein_D1) and psbK_GeneID:9829623_photosystem_II_protein_K and psbI_GeneID:9829624_photosystem_II_protein_I and psbM_GeneID:9829637_photosystem_II_protein_M and psbD_GeneID:9829642_photosystem_II_protein_D2 and psbC_GeneID:9829643_photosystem_II_CP43_chlorophyll_apoprotein and psbZ_GeneID:9829645_PsbZ and psbJ_GeneID:9829670_photosystem_II_protein_J and psbL [AtCg00560] and psbF_GeneID:9829672_photosystem_II_cytochrome_b559_beta_subunit and psbE_GeneID:9829673_photosystem_II_cytochrome_b559_alpha_subunit and (lcl_NC_052613.1_prot_XP_039160824.1_2288 or lcl_NC_052616.1_prot_XP_039170091.1_3475 or psbB_GeneID:9829684_photosystem_II_CP47_chlorophyll_apoprotein) and psbT_GeneID:9829685_photosystem_II_protein_T and psbN_GeneID:9829686_photosystem_II_protein_N and psbH_GeneID:9829687_photosystem_II_phosphoprotein and PSBP-1 [At1g06680] and NPQ4 [At1g44575] and PSBY [At1g67740] and PSBR [At1g79040] and PSBX [At2g06520] and PSBW [At2g30570] and PSBTN [At3g21055] and PSBQA [At4g21280] and lcl_NC_052620.1_prot_XP_010028333.1_1190) | -
rxn02280 | 2 Monodehydroascorbate <=> Ascorbate + Dehydroascorbate | chloroplast | 1.11.1.11 | LOC104450927 or lcl_NC_052618.1_prot_XP_010063947.2_3412 or lcl_NC_052618.1_prot_XP_010063948.2_3413 | -
L-ascorbate peroxidase | Hydrogen peroxide + 2 Ascorbate => 2 H2O, water + 2 Monodehydroascorbate | chloroplast | 1.11.1.11 | LOC104450927 or lcl_NC_052618.1_prot_XP_010063947.2_3412 or lcl_NC_052618.1_prot_XP_010063948.2_3413 | -

Genes: LOC104420993, LOC104424303, LOC104454016, lcl_NC_052613.1_prot_XP_039163174.1_4642, LOC104450927, lcl_NC_052618.1_prot_XP_010063947.2_3412, lcl_NC_052618.1_prot_XP_010063948.2_3413, psaB_GeneID:9829649_photosystem_I_P700_apoprotein_A2, psaA_GeneID:9829650_photosystem_I_P700_apoprotein_A1, psaI_GeneID:9829666_photosystem_I_subunit_VIII, psaJ_GeneID:9829678_photosystem_I_subunit_IX, psaC_GeneID:9829719_photosystem_I_subunit_VII, PSAD-2, PSAO, lcl_NC_052615.1_prot_XP_010052001.1_274, PSAF, lcl_NC_052617.1_prot_XP_010062488.2_3214, PSAG, PSAE-2, PSI-P, lcl_NC_052622.1_prot_XP_010037093.2_3386, PSAN, PSAE-1, lcl_NC_052613.1_prot_XP_010035248.2_1319, lcl_NC_052612.1_prot_XP_039167747.1_1748, psbA_GeneID:9829619_photosystem_II_protein_D1, psbK_GeneID:9829623_photosystem_II_protein_K, psbI_GeneID:9829624_photosystem_II_protein_I, psbM_GeneID:9829637_photosystem_II_protein_M, psbD_GeneID:9829642_photosystem_II_protein_D2, psbC_GeneID:9829643_photosystem_II_CP43_chlorophyll_apoprotein, psbZ_GeneID:9829645_PsbZ, psbJ_GeneID:9829670_photosystem_II_protein_J, psbL, psbF_GeneID:9829672_photosystem_II_cytochrome_b559_beta_subunit, psbE_GeneID:9829673_photosystem_II_cytochrome_b559_alpha_subunit, lcl_NC_052613.1_prot_XP_039160824.1_2288, lcl_NC_052616.1_prot_XP_039170091.1_3475, psbB_GeneID:9829684_photosystem_II_CP47_chlorophyll_apoprotein, psbT_GeneID:9829685_photosystem_II_protein_T, psbN_GeneID:9829686_photosystem_II_protein_N, psbH_GeneID:9829687_photosystem_II_phosphoprotein, PSBP-1, NPQ4, PSBY, PSBR, PSBX, PSBW, PSBTN, lcl_NC_052620.1_prot_XP_010028333.1_1190, PSBQ-2, PSBQA

Subsystem: Water-water cycle